Methane metabolism in Blautia obeum ATCC 29174
Subsystem of . (ModelSEED/MicrobiomeNotebooks), a genome-scale metabolic model of Blautia obeum ATCC 29174. It holds 14 reactions and 10 genes.
The model file names no subsystems; reactions are grouped by the subsystem or pathway that their identifiers have in BiGG, VMH, KEGG or MetaCyc, so a group may be only a fragment of its pathway.

reaction | equation | compartment | EC | gene rule | PMID
carbon monoxide dehydrogenase/acetyl-CoA synthase (CODH/ACS) | CoA + CO + 5-Methyl-H4MPT -> Acetyl-CoA + H+ + H4MPT | cytosol | 1.2.7.4, 1.2.99.2, 2.1.1.- | ADFNDI_07560 or ADFNDI_07565 | -
sulfopyruvate carboxy-lyase | H+ + 3-Sulfopyruvate -> CO2 + Sulfoacetaldehyde | cytosol | 4.1.1.79 | - | -
7-mercaptoheptanoylthreonine synthase | ATP + L-Threonine + 7-mercaptoheptanoic acid -> ADP + Phosphate + H+ + 7-mercaptoheptanoylthreonine | cytosol | - | - | -
coenzyme b synthatse | 7-mercaptoheptanoylthreonine + ATP -> ADP + HTP | cytosol | 2.7.1.- | - | -
(2S)-lactyl-2-diphospho-5'-guanosine:7,8-didemethyl-8-hydroxy-5-deazariboflavin lactylphosphotransferase | 7,8-didemethyl-8-hydroxy-5-deazariboflavin + lactyl-(2)-diphospho-(5')-guanosine -> H+ + GMP + 10-[(2S,3S,4R)-5-{[(1S)-1-carboxylatoethyl phosphonato]oxy}-2,3,4-trihydroxypentyl]-8-hydroxy- 2,4-dioxo-2H,3H,4H,10H-pyrimido[4,5-b]quinolin-3-ide | cytosol | 2.7.8.28 | - | -
L-glutamate:coenzyme F420-0 ligase (GDP-forming) | 10-[(2S,3S,4R)-5-{[(1S)-1-carboxylatoethyl phosphonato]oxy}-2,3,4-trihydroxypentyl]-8-hydroxy- 2,4-dioxo-2H,3H,4H,10H-pyrimido[4,5-b]quinolin-3-ide + L-Glutamate + GTP -> Coenzyme F420-1 + Phosphate + GDP + H+ | cytosol | 6.3.2.31 | - | -
L-glutamate:coenzyme F420-1 ligase (GDP-forming) | L-Glutamate + GTP + Coenzyme F420-1 -> Phosphate + GDP + H+ + Coenzyme F420 | cytosol | 6.3.2.34 | - | -
Hydrogen:Coenzyme F420 oxidoreductase | Coenzyme F420 + H2 <-> Reduced coenzyme F420 | cytosol | 1.12.98.1 | ADFNDI_10435 | -
L-glutamate:coenzyme gamma-F420-2 (ADP-forming) | ATP + L-Glutamate + Coenzyme F420 -> ADP + Phosphate + H+ + 5-O-({[(2S)-1-{[(1S)-1-carboxylato-4-{[(1S)-1-carboxylato-4-{[(1S)-1,3-dicarboxylatopropyl]amino}-4-oxobutyl]amino}-4-oxobutyl]amino}-1-oxopropan-2-yl]oxy}phosphinato)-1-deoxy-1-(8-hydroxy-2,4-dioxo-2H-pyrimido[4,5-b]quinolin-3-id-10(4H)-yl)-D-ribitol | cytosol | 6.3.2.32 | - | -
ATP:D-fructose-6-phosphate 1-phosphotransferase | ATP + D-fructose-6-phosphate -> ADP + H+ + D-fructose-1,6-bisphosphate | cytosol | 2.7.1.11 | ADFNDI_00400 or ADFNDI_02355 or ADFNDI_09610 or ADFNDI_11965 | -
D-Fructose-1,6-bisphosphate 1-phosphohydrolase | H2O + D-fructose-1,6-bisphosphate -> Phosphate + D-fructose-6-phosphate | cytosol | 3.1.3.11 | ADFNDI_11730 | -
D-fructose-1,6-bisphosphate D-glyceraldehyde-3-phosphate-lyase (glycerone-phosphate-forming) | D-fructose-1,6-bisphosphate <-> Glycerone-phosphate + Glyceraldehyde3-phosphate | cytosol | 4.1.2.13 | ADFNDI_11990 or ADFNDI_14120 | -
D-Xylulose-5-phosphate:formaldehyde glycolaldehydetransferase | Glyceraldehyde3-phosphate + Glycerone -> Formaldehyde + D-Xylulose5-phosphate | cytosol | 2.2.1.3 | - | -
S-(hydroxymethyl)glutathione synthase | GSH + Formaldehyde <-> S-(Hydroxymethyl)glutathione | cytosol | 4.4.1.22 | - | -

Genes: ADFNDI_00400, ADFNDI_02355, ADFNDI_09610, ADFNDI_11965, ADFNDI_11730, ADFNDI_11990, ADFNDI_14120, ADFNDI_10435, ADFNDI_07560, ADFNDI_07565